Cardiolipin Biosynthesis CL(18:4(6Z,9Z,12Z,15Z)/20:5(5Z,8Z,11Z,14Z,17Z)/22:5(7Z,10Z,13Z,16Z,19Z)/22:6(4Z,7Z,10Z,13Z,16Z,19Z)) (SMP0660998)

Organism: Rattus norvegicus
Category: Metabolite Pathway / Metabolic

Summary
Cardiolipin (CL) is an important component of the inner mitochondrial membrane where it constitutes about 20% of the total lipid composition. It is essential for the optimal function of numerous enzymes that are involved in mitochondrial energy metabolism (Wikipedia). Cardiolipin biosynthesis occurs mainly in the mitochondria, but there also exists an alternative synthesis route for CDP-diacylglycerol that takes place in the endoplasmic reticulum. This second route may supplement this pathway. All membrane-localized enzymes are coloured dark green in the image. First, dihydroxyacetone phosphate (or glycerone phosphate) from glycolysis is used by the cytosolic enzyme glycerol-3-phosphate dehydrogenase [NAD(+)] to synthesize sn-glycerol 3-phosphate. Second, the mitochondrial outer membrane enzyme glycerol-3-phosphate acyltransferase esterifies an acyl-group to the sn-1 position of sn-glycerol 3-phosphate to form 1-acyl-sn-glycerol 3-phosphate (lysophosphatidic acid or LPA). Third, the enzyme 1-acyl-sn-glycerol-3-phosphate acyltransferase converts LPA into phosphatidic acid (PA or 1,2-diacyl-sn-glycerol 3-phosphate) by esterifying an acyl-group to the sn-2 position of the glycerol backbone. PA is then transferred to the inner mitochondrial membrane to continue cardiolipin synthesis. Fourth, magnesium-dependent phosphatidate cytidylyltransferase catalyzes the conversion of PA into CDP-diacylglycerol. Fifth, CDP-diacylglycerol--glycerol-3-phosphate 3-phosphatidyltransferase synthesizes phosphatidylglycerophosphate (PGP). Sixth, phosphatidylglycerophosphatase and protein-tyrosine phosphatase dephosphorylates PGP to form phosphatidylglycerol (PG). Last, cardiolipin synthase catalyzes the synthesis of cardiolipin by transferring a phosphatidyl group from a second CDP-diacylglycerol to PG. It requires a divalent metal cation cofactor.

References
PMID 15057822, PMID 22673903, PMID 15489334, PMID 15632090